AGORA2 Escherichia coli KTE57: Pyruvate metabolism
Organism: Escherichia coli KTE57
34 reactions and 71 genes.

- H2O + S-(2-Hydroxyacyl)glutathione <-> 2-Hydroxy carboxylate + Reduced glutathione in the cytosol. S-(2-Hydroxyacyl)glutathione hydrolase, encoded by WP_001305312.1.
- Reduced glutathione + methylglyoxal -> (R)-S-lactoylglutathionate(1-) in the cytosol. Lactoylglutathione Lyase (EC 4.4.1.5), encoded by WP_001237802.1 or A1SM_RS09260.
- H2O + (R)-S-lactoylglutathionate(1-) -> Reduced glutathione + H+ + D-lactate in the cytosol. Hydroxyacylglutathione Hydrolase (EC 3.1.2.6), encoded by (WP_001052743.1 or A1SM_RS16275) or WP_001305312.1.
- 2 Ferricytochrome c + D-lactate -> 2 Ferrocytochrome C + 2 H+ + Pyruvate in the cytosol. D-Lactate dehydrogenase irreversible (EC 1.1.2.4, 1.1.2.5), encoded by A1SM_RS10240 or WP_000097372.1 or A1SM_RS06135.
- 2-Oxobutanoate + H+ + Pyruvate -> (S)-2-Aceto-2-hydroxybutanoate + CO2 in the cytosol. 2-aceto-2-hydroxybutanoate synthase (EC 2.2.1.6), encoded by WP_001387298.1.
- D-lactate + NAD+ <-> H+ + NADH + Pyruvate in the cytosol. D-Lactate Dehydrogenase (EC 1.1.1.28), encoded by (A1SM_RS10240 or WP_000097372.1 or A1SM_RS06135) or (A1SM_RS10240 or WP_000097372.1 or A1SM_RS06135).
- CoA + Pyruvate -> Acetyl-CoA + Formate in the cytosol. pyruvate formate lyase (EC 2.3.1.54), encoded by (A1SM_RS13365 or A1SM_RS00295 or A1SM_RS19310) or (A1SM_RS12975 or A1SM_RS00290 or A1SM_RS13360).
- Acetaldehyde + CoA + NAD+ <-> Acetyl-CoA + H+ + NADH in the cytosol. acetaldehyde dehydrogenase (acetylating) (EC 1.2.1.10), encoded by A1SM_RS04695 or A1SM_RS11400.
- Acetyl-CoA + Carboxybiotin-carboxyl-carrier protein -> Holocarboxylase (biotin covalent bound to Lys residue of apoC) + Malonyl-CoA in the cytosol. Acetyl-CoA:carbon-dioxide ligase (ADP-forming) (EC 6.4.1.2), encoded by A1SM_RS20970 and A1SM_RS05240.
- Acetyl-CoA + CO2 + Reduced ferredoxin <-> CoA + Oxidized ferredoxin + H+ + Pyruvate in the cytosol. Pyruvate-flavodoxin oxidoreductase (EC 1.2.7.-) (EC 1.2.7.1), encoded by A1SM_RS10255.
- H2O + Pyruvate + Ubiquinone-8 -> Acetate + CO2 + Ubiquinol-8 in the cytosol. pyruvate oxidase (EC 1.2.2.2), encoded by A1SM_RS13115.
- Acetate + ATP <-> Acetyl phosphate + ADP in the cytosol. acetate kinase (EC 2.7.2.1), encoded by (WP_000095707.1 or A1SM_RS19315 or A1SM_RS05340) or A1SM_RS19315.
- Acetyl phosphate + H2O -> Acetate + H+ + phosphate in the cytosol. acylphosphatase (2) (EC 3.6.1.7), encoded by A1SM_RS12685.
- Acetate + Diphosphate -> Acetyl phosphate + phosphate in the cytosol. Pyrophosphate:acetate phosphotransferase, encoded by WP_000855408.1 or WP_000037976.1 or A1SM_RS15520 or WP_001557162.1 or A1SM_RS01225 or WP_000661659.1 or A1SM_RS14635.
- Acetyl-CoA + phosphate <-> Acetyl phosphate + CoA in the cytosol. phosphotransacetylase (EC 2.3.1.8), encoded by A1SM_RS05335 or WP_000584519.1 or WP_001557101.1.
- H+ + O2 + phosphate + Pyruvate -> Acetyl phosphate + CO2 + Hydrogen peroxide in the cytosol. pyruvate oxidase (EC 1.2.3.3), encoded by WP_000815372.1.
- Formate + H+ -> CO2 + Hydrogen in the cytosol. Formate-hydrogen lyase (EC 1.2.1.2, 1.12.1.2), no gene assigned.
- D-lactate + Ubiquinone-8 -> Pyruvate + Ubiquinol-8 in the cytosol. D-lactate dehydrogenase (EC 1.1.2.4), encoded by A1SM_RS10240 or WP_000097372.1 or A1SM_RS06135.
- (3S)-citramalyl-CoA(5-) <-> H2O + itaconyl-CoA(5-) in the cytosol. L-Citramalyl-CoA hydro-lyase, encoded by A1SM_RS01930.
- Aminoacetaldehyde + H2O + NAD+ <-> Glycine + 2 H+ + NADH in the cytosol. aldehyde dehydrogenase (aminoacetaldehyde, nad[c]) (EC 1.2.1.3), encoded by WP_000153502.1 or WP_000115979.1 or WP_001075694.1 or WP_001540054.1.
- (R)-Acetoin <-> (S)-Acetoin in the cytosol. (R)-Acetoin racemase, encoded by WP_000816280.1 or A1SM_RS03525.
- NAD+ + (S)-2-Hydroxyglutarate <-> 2-Oxoglutarate + H+ + NADH in the cytosol. (S)-alpha-hydroxyglutarate dehydrogenase, encoded by WP_001350145.1.
- CO2 + NADH + Succinyl-CoA -> 2-Oxoglutarate + CoA + NAD+ in the cytosol. 2-Oxogluterate synthase (EC 1.2.4.2, 1.8.1.4, 2.3.1.61), encoded by (WP_001540427.1 or A1SM_RS13810 or A1SM_RS23535) or A1SM_RS23525 or (A1SM_RS23530 or A1SM_RS13805).
- D-Glyceraldehyde + H+ + NADH <-> Glycerol + NAD+ in the cytosol. alcohol dehydrogenase (glycerol) (EC 1.1.1.1), encoded by A1SM_RS15510 or A1SM_RS22450 or A1SM_RS02470 or A1SM_RS09860 or WP_001058819.1 or A1SM_RS11400 or A1SM_RS13990 or WP_001538461.1.
- glycerone + Phosphoenolpyruvate -> Dihydroxyacetone phosphate + Pyruvate in the cytosol. Dihydroxyacetone phosphotransferase (EC 2.7.1.121), encoded by A1SM_RS11600 or A1SM_RS11600 or A1SM_RS11600 or A1SM_RS11595 or A1SM_RS11600 or A1SM_RS11590.
- Dihydroxyacetone phosphate -> methylglyoxal + phosphate in the cytosol. Methylglyoxal Synthase (EC 4.2.3.3), encoded by WP_000424181.1 or A1SM_RS12710.
- H2O + (S)-lactaldehyde + NAD+ -> 2 H+ + L-lactate + NADH in the cytosol. Lactaldehyde Dehydrogenase (EC 1.2.1.22), encoded by A1SM_RS02480 or A1SM_RS10170.
- L-lactate -> Acetaldehyde + Formate in the cytosol. S lactate acetaldehyde lyase formate forming, encoded by A1SM_RS21995.
- 2 Ferricytochrome c + L-lactate -> 2 Ferrocytochrome C + 2 H+ + Pyruvate in the cytosol. L-Lactate dehydrogenase, irreversible, encoded by A1SM_RS02365.
- L-lactate + Ubiquinone-8 -> Pyruvate + Ubiquinol-8 in the cytosol. L-Lactate dehydrogenase (ubiquinone) (EC 1.1.2.3), encoded by A1SM_RS02365.
- L-lactate + Menaquinone 8 -> Menaquinol 8 + Pyruvate in the cytosol. L-Lactate dehydrogenase (menaquinone) (EC 1.1.2.3), encoded by A1SM_RS02365.
- glycolaldehyde + H+ + NADH <-> 1,2-Ethanediol + NAD+ in the cytosol. Lactaldehyde reductase (glycolaldehyde), encoded by A1SM_RS17185 or WP_001350150.1.
- L-malate + NADP+ -> CO2 + NADPH + Pyruvate in the cytosol. Malic Enzyme (NADP) (EC 1.1.1.40), encoded by A1SM_RS04655.
- CO2 + H2O + Phosphoenolpyruvate -> H+ + Oxaloacetate + phosphate in the cytosol. phosphoenolpyruvate carboxylase (EC 4.1.1.31), encoded by WP_001005579.1 or A1SM_RS00270.

Genes: WP_001305312.1, A1SM_RS01930, WP_000153502.1, WP_000115979.1, WP_001075694.1, WP_001540054.1, A1SM_RS04695, A1SM_RS11400, A1SM_RS20970, A1SM_RS05240, WP_001387298.1, WP_000095707.1, A1SM_RS19315, A1SM_RS05340, WP_000816280.1, A1SM_RS03525, A1SM_RS12685, WP_001350145.1, WP_001540427.1, A1SM_RS13810, A1SM_RS23535, A1SM_RS23525, A1SM_RS23530, A1SM_RS13805, A1SM_RS15510, A1SM_RS22450, A1SM_RS02470, A1SM_RS09860, WP_001058819.1, A1SM_RS13990, WP_001538461.1, A1SM_RS11600, A1SM_RS11595, A1SM_RS11590, A1SM_RS10240, WP_000097372.1, A1SM_RS06135, WP_001052743.1, A1SM_RS16275, A1SM_RS21995, A1SM_RS02480, A1SM_RS10170, A1SM_RS17185, WP_001350150.1, WP_001237802.1, A1SM_RS09260, A1SM_RS02365, A1SM_RS04655, WP_000424181.1, A1SM_RS12710, A1SM_RS13365, A1SM_RS00295, A1SM_RS19310, A1SM_RS12975, A1SM_RS00290, A1SM_RS13360, A1SM_RS10255, A1SM_RS13115, WP_001005579.1, A1SM_RS00270, WP_000855408.1, WP_000037976.1, A1SM_RS15520, WP_001557162.1, A1SM_RS01225, WP_000661659.1, A1SM_RS14635, A1SM_RS05335, WP_000584519.1, WP_001557101.1, WP_000815372.1